ThominisUnknown (maureencarey/paradigm): genome-scale metabolic model of an organism or community that the file does not name
File gf_no_ortho_ThominisUnknown.xml in the GitHub repository maureencarey/paradigm.

The model has 1002 reactions, 970 metabolites and 291 genes. Metabolites by compartment: cytoplasm 779, extracellular 191.
The model file names no subsystems; reactions are grouped by the subsystem or pathway that their identifiers have in BiGG, VMH, KEGG or MetaCyc, so a group may be only a fragment of its pathway.

Subsystems (reactions, genes):
- Exchange and demand reactions: 185, 0
- Glycerolipid metabolism: 72, 4
- Transport, extracellular: 65, 9
- Transport: 59, 19
- Nucleotide Salvage Pathway: 47, 26
- Transport, Inner Membrane: 46, 7
- Cofactor and Prosthetic Group Biosynthesis: 39, 39
- Glycerophospholipid metabolism: 33, 16
- Cell Envelope Biosynthesis: 30, 7
- Glycolysis / Gluconeogenesis: 22, 21
- tRNA charging: 20, 23
- Fatty acid synthesis: 19, 2
- Alternate Carbon Metabolism: 17, 17
- Reactions with no subsystem: 15, 3
- Membrane Lipid Metabolism: 15, 3
- Lipopolysaccharide Biosynthesis / Recycling: 15, 3
- Peptide metabolism: 15, 0
- Valine, leucine and isoleucine degradation: 11, 3
- Pentose phosphate pathway: 10, 6
- Fatty Acid Metabolism: 10, 3
- Phospholipid Biosynthesis: 10, 10
- Inorganic Ion Transport and Metabolism: 10, 6
- Oxidative Phosphorylation: 9, 10
- Fatty Acid Degradation: 9, 3
- Fatty acid activation: 8, 2
- Nucleotides: 8, 7
- Glycine and Serine Metabolism: 7, 4
- Purine metabolism: 7, 7
- Fatty acid elongation: 6, 1
- Starch and sucrose metabolism: 5, 4
- Pyruvate metabolism: 5, 6
- Arginine and proline metabolism: 5, 3
- Methionine Metabolism: 4, 2
- Nucleotide Metabolism: 4, 4
- Cysteine Metabolism: 4, 5
- Fatty acid biosynthesis: 4, 4
- Threonine and Lysine Metabolism: 4, 3
- Sphingolipid metabolism: 4, 5
- Selenoamino acid metabolism: 4, 2
- Inositol phosphate metabolism: 4, 8
- Methylglyoxal Metabolism: 3, 3
- Alanine and Aspartate Metabolism: 3, 3
- Purine and Pyrimidine Biosynthesis: 3, 4
- Glutathione metabolism: 3, 1
- Cholesterol metabolism: 3, 2
- Fructose and mannose metabolism: 3, 4
- One carbon pool by folate: 3, 1
- Folate biosynthesis: 3, 1
- Amino acids and related molecules: 3, 0
- Glycolysis / Gluconeogenesis;Carbon fixation: 3, 2
- Glycine, serine and threonine metabolism: 3, 3
- Glycoprotein Metabolism: 3, 2
- Wood Ljungadhl Pathway: 3, 0
- Biomass and maintenance functions: 2, 22
- Folate Metabolism: 2, 1
- Aminosugars metabolism: 2, 2
- Aromatic Compounds Degradation, Toluene Pathway: 2, 1
- Lipid & Cell Wall Metabolism: 2, 1
- Amino sugar and nucleotide sugar metabolism: 2, 2
- Drug metabolism - cytochrome P450: 2, 2
- Drug metabolism - other enzymes: 2, 2
- Pantothenate and CoA biosynthesis: 2, 1
- Vitamin B6 metabolism: 2, 1
- Lipids: 2, 2
- Pentose and glucuronate interconversions: 2, 2
- Pyrimidine metabolism: 2, 2
- Carbohydrates and related molecules: 2, 1
- Quinone Biosynthesis: 2, 2
- N-Glycan biosynthesis: 2, 2
- Anaplerotic Reactions: 2, 1
- Porphyrin and chlorophyll metabolism: 2, 3
- Carotenoid biosynthesis: 2, 1
- Glucan Metabolism: 2, 0
- Citric Acid Cycle: 2, 0
- Glycine, serine and threonine metabolism;Lysine biosynthesis: 2, 0
- Glyoxylate Metabolism: 2, 0
- Glutamate metabolism: 1, 1
- Teichoic acid biosynthesis: 1, 1
- Aminosugar metabolism: 1, 1
- Gluconeogenesis: 1, 1
- Glycerolipid Synthesis: 1, 1
- Cofactor recycling: 1, 1
- ROS Detoxification: 1, 1
- Cofactor and Prosthetic Group Metabolism: 1, 1
- Riboflavin metabolism: 1, 1
- Xylose Metabolism: 1, 1
- Energy Metabolism: 1, 1
- Cofactor and Prosthetic Group Biosynthesis, Pantothenate and CoA Biosynthesis: 1, 1
- Phospholipid Metabolism: 1, 1
- Nitrite metabolism: 1, 1
- Aromatic Compound degradation: 1, 1
- Pyruvate metabolism;Glyoxylate metabolism: 1, 1
- Other Amino Acid Metabolism: 1, 1
- Translation: 1, 1
- Central Metabolism: 1, 1
- Redox Metabolism: 1, 1
- Biosynthesis of unsaturated fatty acids: 1, 1
- Alternate Carbon, Butanediol Metabolism: 1, 3
- Pyrimidine catabolism: 1, 1
- Citrate cycle (TCA cycle): 1, 3
- Vitamins and Cofactor Biosynthesis: 1, 8
- Sulfite metabolism: 1, 1
- Aromatic Acid Breakdown: 1, 2
- Tyrosine, Tryptophan, and Phenylalanine Metabolism: 1, 1
- NAD Metabolism: 1, 2
- CoA Catabolism: 1, 1
- TETRAHYDROBIOPTERIN METABOLISM: 1, 1
- Peptidoglycan Metabolism: 1, 1
- SUC transport: 1, 0
- Phosphoglycerolipid metabolism: 1, 0
- Glycolysis/Gluconeogensis/Butanoate metabolism: 1, 0
- Starch metabolism: 1, 2
- Lysine metabolism: 1, 2
- Carbon fixation: 1, 1
- Pentose phosphate pathway;Carbon fixation: 1, 1
- Glycolysis / Gluconeogenesis;Alanine and aspartate metabolism: 1, 1
- Phenylalanine, tyrosine and tryptophan biosynthesis: 1, 1
- Intracellular demand: 1, 0
- Photorespiration/Glyoxylate Degredation: 1, 0
- Amino Acid Metabolism: 1, 0
- Proline Metabolism: 1, 0
- Pyridoxine Metabolism: 1, 0
- Secondary transporters: 1, 0
- Phosphate and sulfur: 1, 0
- UREA CYCLE: 1, 0
- Amino acid metabolism: Histidine metabolism: 1, 0
- Urea cycle/amino group metabolism: 1, 0

Biomass reaction generic_biomass: 0.1364 L-Alanine + 0.1349 L-Arginine + 0.6245 L-Asparagine + 0.2994 L-Aspartate + 60.01 ATP + 0.0674 L-Cysteine + 0.1353 L-Glutamine + 0.3505 L-Glutamate + 0.1827 Glycine + 0.1063 L_Histidine + 0.3566 L-Isoleucine + 0.3405 L-Leucine + 0.5124 L-Lysine + 0.1019 L-Methionine + 0.1823 L-Phenylalanine + 0.1085 L-Proline + 0.3055 L-Serine + 0.2045 L-Threonine + 0.02095 L-Tryptophan + 0.1379 L-Tyrosine + 0.203 L-Valine => 59.81 ADP + biomass + 59.81 H+ + 59.806 Phosphate

Biomass reaction protein aggregate reaction for biomass: 0.1364 L-Alanyl-tRNA(Ala) + 0.1349 L-Arginyl-tRNA(Arg) + 0.6245 L-Asparaginyl-tRNA(Asn) + 0.2994 L-Aspartyl-tRNA(Asp) + 0.0674 L-Cysteinyl-tRNA(Cys) + 0.1 N Formylmethionyl tRNA + 0.1353 L-Glutaminyl-tRNA(Gln) + 0.3505 L-Glutamyl-tRNA(Glu) + 0.1827 Glycyl-tRNA(Gly) + 0.1063 L Histidyl tRNA His + 0.3566 L-Isoleucyl-tRNA(Ile) + 0.3405 L-Leucyl-tRNA(Leu) + 0.5124 L-Lysine-tRNA (Lys) + 0.1019 L-Methionyl-tRNA (Met) + 0.1823 L-Phenylalanyl-tRNA(Phe) + 0.1085 L-Prolyl-tRNA(Pro) + 0.3055 L-Seryl-tRNA(Ser) + 0.2045 L-Threonyl-tRNA(Thr) + 0.02095 L-Tryptophanyl-tRNA(Trp) + 0.1379 L-Tyrosyl-tRNA(Tyr) + 0.203 L-Valyl-tRNA(Val) => protein